# Cardiolipin Biosynthesis CL(a-13:0/i-17:0/a-21:0/i-13:0)[rac] (SMP0452501)

Organism: Homo sapiens
Category: Metabolite Pathway / Metabolic

## Summary
Cardiolipin (CL) is an important component of the inner mitochondrial membrane where it constitutes about 20% of the total lipid composition. It is essential for the optimal function of numerous enzymes that are involved in mitochondrial energy metabolism (Wikipedia). Cardiolipin biosynthesis occurs mainly in the mitochondria, but there also exists an alternative synthesis route for CDP-diacylglycerol that takes place in the endoplasmic reticulum. This second route may supplement this pathway. All membrane-localized enzymes are coloured dark green in the image. First, dihydroxyacetone phosphate (or glycerone phosphate) from glycolysis is used by the cytosolic enzyme glycerol-3-phosphate dehydrogenase [NAD(+)] to synthesize sn-glycerol 3-phosphate. Second, the mitochondrial outer membrane enzyme glycerol-3-phosphate acyltransferase esterifies an acyl-group to the sn-1 position of sn-glycerol 3-phosphate to form 1-acyl-sn-glycerol 3-phosphate (lysophosphatidic acid or LPA). Third, the enzyme 1-acyl-sn-glycerol-3-phosphate acyltransferase converts LPA into phosphatidic acid (PA or 1,2-diacyl-sn-glycerol 3-phosphate) by esterifying an acyl-group to the sn-2 position of the glycerol backbone. PA is then transferred to the inner mitochondrial membrane to continue cardiolipin synthesis. Fourth, magnesium-dependent phosphatidate cytidylyltransferase catalyzes the conversion of PA into CDP-diacylglycerol. Fifth, CDP-diacylglycerol--glycerol-3-phosphate 3-phosphatidyltransferase synthesizes phosphatidylglycerophosphate (PGP). Sixth, phosphatidylglycerophosphatase and protein-tyrosine phosphatase dephosphorylates PGP to form phosphatidylglycerol (PG). Last, cardiolipin synthase catalyzes the synthesis of cardiolipin by transferring a phosphatidyl group from a second CDP-diacylglycerol to PG. It requires a divalent metal cation cofactor.

## Proteins
Glycerol-3-phosphate dehydrogenase [NAD(+)], cytoplasmic (GPD1, P21695); 1-Acyl-sn-glycerol-3-phosphate acyltransferase epsilon (AGPAT5, Q9NUQ2); Phosphatidate cytidylyltransferase 2 (CDS2, O95674); CDP-diacylglycerol--glycerol-3-phosphate 3-phosphatidyltransferase, mitochondrial (PGS1, Q32NB8); Phosphatidylglycerophosphatase and protein-tyrosine phosphatase 1 (PTPMT1, Q8WUK0); Cardiolipin synthase (CRLS1, Q9UJA2); Glycerol-3-phosphate acyltransferase

## Genes in the diagram
GPAM

## Metabolites
Anteisotridecanoyl-CoA; CDP-DG(a-13:0/i-17:0); CDP-DG(a-21:0/i-13:0); Coenzyme A; Cytidine monophosphate; Cytidine triphosphate; Dihydroxyacetone phosphate; Glycerol 3-phosphate; Hydrogen Ion; Isoheptadecanoyl-CoA; LysoPA(a-13:0/0:0); NAD; NADH; PA(a-13:0/i-17:0); PG(16:0/16:0); PGP(a-13:0/i-17:0); Phosphate; Pyrophosphate; Water

## Reactions among these elements
1. Dihydroxyacetone phosphate + NADH => Glycerol 3-phosphate + NAD; catalyst: Glycerol-3-phosphate dehydrogenase [NAD(+)], cytoplasmic (GPD1)
2. Anteisotridecanoyl-CoA + Glycerol 3-phosphate => Coenzyme A + LysoPA(a-13:0/0:0); catalyst: Glycerol-3-phosphate acyltransferase (GPAM)
3. LysoPA(a-13:0/0:0) + Isoheptadecanoyl-CoA => PA(a-13:0/i-17:0) + Coenzyme A; catalyst: 1-Acyl-sn-glycerol-3-phosphate acyltransferase epsilon (AGPAT5)
4. Cytidine triphosphate + PA(a-13:0/i-17:0) => Pyrophosphate + CDP-DG(a-13:0/i-17:0); catalyst: Phosphatidate cytidylyltransferase 2 (CDS2)
5. CDP-DG(a-13:0/i-17:0) + Glycerol 3-phosphate => PGP(a-13:0/i-17:0) + Cytidine monophosphate; catalyst: CDP-diacylglycerol--glycerol-3-phosphate 3-phosphatidyltransferase, mitochondrial (PGS1)

## References
PMID 16678169, PMID 21173190, PMID 22409430, PMID 16460752, PMID 24549054, PMID 7772607, PMID 14702039, PMID 17974005